One subsystem of Lactobacillus plantarum strain RI-147 (Tjmoutinho/Lactobacillus), a genome-scale metabolic model of Lactiplantibacillus plantarum: 3 reactions and 2 genes.
The model file names no subsystems; reactions are grouped by the subsystem or pathway that their identifiers have in BiGG, VMH, KEGG or MetaCyc, so a group may be only a fragment of its pathway.

reaction | equation | compartment | EC | gene rule | PMID
(R,R)-Butane-2,3-diol:NAD+ oxidoreductase | NAD + BDOH ⇌ NADH + H+ + ACTN | cytosol | 1.1.1.4 | 1590_._379_._peg_._1268 | -
(R)-Acetoin racemase | ACTN ⇌ (S)-Acetoin | cytosol | 5.1.2.4 | 1590_._379_._peg_._471 | -
Acetoin:NAD+ oxidoreductase | NAD + ACTN ⇌ NADH + H+ + DTYL | cytosol | 1.1.1.-, 1.1.1.304, 1.1.1.5 | 1590_._379_._peg_._1268 | -

Subsystem: Butanoate metabolism